Galactose metabolism in Lactobacillus gasseri
Subsystem of Lactobacillus gasseri strain AL3 (Tjmoutinho/Lactobacillus), a genome-scale metabolic model of Lactobacillus gasseri. It holds 17 reactions and 19 genes.
The model file names no subsystems; reactions are grouped by the subsystem or pathway that their identifiers have in BiGG, VMH, KEGG or MetaCyc, so a group may be only a fragment of its pathway.

1. D-Galactonate hydro-lyase, EC 4.2.1.6
   D-Galactonate => H2O + 2-Dehydro-3-deoxy-D-galactonate  (cytosol)
   Genes: 1596__SBML_DOT3SBML_DOT__peg_._532 or 1596__SBML_DOT3SBML_DOT__peg_._532

2. UDPglucose 4-epimerase, EC 5.1.3.2
   UDP-glucose <=> UDP-galactose  (cytosol)
   Genes: 1596__SBML_DOT3SBML_DOT__peg_._17 or 1596__SBML_DOT3SBML_DOT__peg_._223

3. UDP-D-galactopyranose furanomutase, EC 5.4.99.9
   UDP-galactose <=> UDP-D-galacto-1,4-furanose  (cytosol)
   Genes: 1596__SBML_DOT3SBML_DOT__peg_._404

4. UTP:alpha-D-galactose-1-phosphate uridylyltransferase, EC 2.7.7.10
   UTP + D-Galactose 1-phosphate <=> PPi + UDP-galactose  (cytosol)
   Genes: 1596__SBML_DOT3SBML_DOT__peg_._1769 or 1596__SBML_DOT3SBML_DOT__peg_._226

5. a-galactosidase (stachyose), EC 3.2.1.22
   H2O + Stachyose => Galactose + Melitose  (cytosol)
   Genes: 1596__SBML_DOT3SBML_DOT__peg_._1016 or 1596__SBML_DOT3SBML_DOT__peg_._1464

6. melibiose galactohydrolase, EC 3.2.1.22
   H2O + Melibiose <=> D-Glucose + Galactose  (cytosol)
   Genes: 1596__SBML_DOT3SBML_DOT__peg_._1016 or 1596__SBML_DOT3SBML_DOT__peg_._1464

7. ATP:D-galactose 1-phosphotransferase, EC 2.7.1.6
   ATP + Galactose <=> ADP + H+ + D-Galactose 1-phosphate  (cytosol)
   Genes: 1596__SBML_DOT3SBML_DOT__peg_._225

8. Raffinose galactohydrolase, EC 3.2.1.22
   H2O + Melitose => Sucrose + Galactose  (cytosol)
   Genes: 1596__SBML_DOT3SBML_DOT__peg_._1016 or 1596__SBML_DOT3SBML_DOT__peg_._1464

9. sucrose glucohydrolase, EC 3.2.1.10, 3.2.1.20, 3.2.1.48
   H2O + Sucrose => D-Glucose + D-Fructose  (cytosol)
   Genes: 1596__SBML_DOT3SBML_DOT__peg_._1419

10. Lactose 6-phosphate 6-phosphogalactohydrolase, EC 3.2.1.85
   H2O + Lactose-6-phosphate => beta-D-Glucose + 6-Phospho-D-galactose  (cytosol)
   Genes: 1596__SBML_DOT3SBML_DOT__peg_._1024

11. D-Galactose 6-phosphate ketol-isomerase, EC 5.3.1.26
   6-Phospho-D-galactose <=> D-Tagatose 6-phosphate  (cytosol)
   Genes: 1596__SBML_DOT3SBML_DOT__peg_._1035 or 1596__SBML_DOT3SBML_DOT__peg_._1034

12. UTP:D-Tagatose 6-phosphate 1-phosphotransferase, EC 2.7.1.11
   UTP + D-Tagatose 6-phosphate <=> UDP + H+ + D-Tagatose 1,6-biphosphate  (cytosol)
   Genes: 1596__SBML_DOT3SBML_DOT__peg_._1140 or 1596__SBML_DOT3SBML_DOT__peg_._1141

13. CTP:D-Tagatose 6-phosphate 1-phosphotransferase, EC 2.7.1.11
   CTP + D-Tagatose 6-phosphate <=> H+ + CDP + D-Tagatose 1,6-biphosphate  (cytosol)
   Genes: 1596__SBML_DOT3SBML_DOT__peg_._1140 or 1596__SBML_DOT3SBML_DOT__peg_._1141

14. ATP:D-tagatose-6-phosphate 1-phosphotransferase, EC 2.7.1.11, 2.7.1.144, 2.7.1.56
   ATP + D-Tagatose 6-phosphate <=> ADP + H+ + D-Tagatose 1,6-biphosphate  (cytosol)
   Genes: (1596__SBML_DOT3SBML_DOT__peg_._1348 and 1596__SBML_DOT3SBML_DOT__peg_._1724) or 1596__SBML_DOT3SBML_DOT__peg_._451 or (1596__SBML_DOT3SBML_DOT__peg_._1140 or 1596__SBML_DOT3SBML_DOT__peg_._1141) or 1596__SBML_DOT3SBML_DOT__peg_._225

15. ITP:D-Tagatose 6-phosphate 1-phosphotransferase, EC 2.7.1.11
   ITP + D-Tagatose 6-phosphate <=> H+ + IDP + D-Tagatose 1,6-biphosphate  (cytosol)
   Genes: 1596__SBML_DOT3SBML_DOT__peg_._1140 or 1596__SBML_DOT3SBML_DOT__peg_._1141

16. D-tagatose 1,6-bisphosphate D-glyceraldehyde-3-phosphate-lyase (glycerone-phosphate-forming), EC 4.1.2.40
   D-Tagatose 1,6-biphosphate <=> Glycerone-phosphate + Glyceraldehyde3-phosphate  (cytosol)
   Genes: 1596__SBML_DOT3SBML_DOT__peg_._1345

17. rxn03838, EC 3.2.1.22
   H2O + Manninotriose => Galactose + Melibiose  (cytosol)
   Genes: 1596__SBML_DOT3SBML_DOT__peg_._1016 or 1596__SBML_DOT3SBML_DOT__peg_._1464